One subsystem of YL27 (AGStecher/OMM12-Resource), a genome-scale metabolic model of an organism or community that the file does not name: 3 reactions.

1. Propanoate:CoA ligase (AMP-forming), EC 6.2.1.17
   ATP + CoA + Propionate → H+ + AMP + PPi + Propionyl-CoA  (cytosol)
   KEGG R00925; MetaNetX MNXR106753

2. ATP:propanoate adenylyltransferase, EC 6.2.1.17
   ATP + Propionate → PPi + Propionyladenylate  (cytosol)
   KEGG R01354; MetaNetX MNXR106947

3. Propionyladenylate:CoA propionyltransferase, EC 6.2.1.17
   CoA + Propionyladenylate → H+ + AMP + Propionyl-CoA  (cytosol)
   KEGG R00926; MetaNetX MNXR106754

Subsystem: 2-methylcitrate cycle II